Galactose metabolism in Lactobacillus helveticus R0052
Subsystem of Lactobacillus helveticus R0052 (Tjmoutinho/Lactobacillus), a genome-scale metabolic model of Lactobacillus helveticus R0052. It holds 8 reactions and 13 genes.
The model file names no subsystems; reactions are grouped by the subsystem or pathway that their identifiers have in BiGG, VMH, KEGG or MetaCyc, so a group may be only a fragment of its pathway.

- UTP + D-Tagatose 6-phosphate <-> UDP + H+ + D-Tagatose 1,6-biphosphate in the cytosol. UTP:D-Tagatose 6-phosphate 1-phosphotransferase (EC 2.7.1.11), encoded by 880633_._7_._peg_._2451 or 880633_._7_._peg_._2452 or 880633_._7_._peg_._2453.
- CTP + D-Tagatose 6-phosphate <-> H+ + CDP + D-Tagatose 1,6-biphosphate in the cytosol. CTP:D-Tagatose 6-phosphate 1-phosphotransferase (EC 2.7.1.11), encoded by 880633_._7_._peg_._2451 or 880633_._7_._peg_._2452 or 880633_._7_._peg_._2453.
- ATP + D-Tagatose 6-phosphate <-> ADP + H+ + D-Tagatose 1,6-biphosphate in the cytosol. ATP:D-tagatose-6-phosphate 1-phosphotransferase (EC 2.7.1.11, 2.7.1.144, 2.7.1.56), encoded by (880633_._7_._peg_._241 or 880633_._7_._peg_._242) or 880633_._7_._peg_._1020 or (880633_._7_._peg_._2451 or 880633_._7_._peg_._2452 or 880633_._7_._peg_._2453) or 880633_._7_._peg_._1627.
- ITP + D-Tagatose 6-phosphate <-> H+ + IDP + D-Tagatose 1,6-biphosphate in the cytosol. ITP:D-Tagatose 6-phosphate 1-phosphotransferase (EC 2.7.1.11), encoded by 880633_._7_._peg_._2451 or 880633_._7_._peg_._2452 or 880633_._7_._peg_._2453.
- UDP-glucose <-> UDP-galactose in the cytosol. UDPglucose 4-epimerase (EC 5.1.3.2), encoded by 880633_._7_._peg_._1654.
- UTP + D-Galactose 1-phosphate <-> PPi + UDP-galactose in the cytosol. UTP:alpha-D-galactose-1-phosphate uridylyltransferase (EC 2.7.7.10), encoded by 880633_._7_._peg_._1625 or 880633_._7_._peg_._1626 or 880633_._7_._peg_._188 or 880633_._7_._peg_._576.
- H2O + Sucrose -> D-Glucose + D-Fructose in the cytosol. sucrose glucohydrolase (EC 3.2.1.10, 3.2.1.20, 3.2.1.48), encoded by 880633_._7_._peg_._82.
- ATP + Galactose <-> ADP + H+ + D-Galactose 1-phosphate in the cytosol. ATP:D-galactose 1-phosphotransferase (EC 2.7.1.6), encoded by 880633_._7_._peg_._1627.